Generated from BioCyc Pathway/Genome Database (djinnome/ecol316435-wgscyc): L-arginine biosynthesis I (via L-ornithine)
Organism: an organism or community that the file does not name
8 reactions.
The model file names no subsystems; reactions are grouped by the subsystem or pathway that their identifiers have in BiGG, VMH, KEGG or MetaCyc, so a group may be only a fragment of its pathway.

1. Carbon-dioxide:L-glutamine amido-ligase (ADP-forming,
   2 ATP: C10H12N5O13P3 + L-glutamine: C5H10N2O3 + bicarbonate: CHO3 + H2O: H2O → L-glutamate: C5H8NO4 + carbamoyl-phosphate: CH2NO5P + 2 ADP: C10H12N5O10P2 + phosphate: HO4P + 2 H+: H  (CCO-CYTOSOL)

2. N2-Acetyl-L-ornithine:2-oxoglutarate aminotransferase
   L-glutamate: C5H8NO4 + N-acetyl-L-glutamate 5-semialdehyde: C7H10NO4 → N-acetyl-L-ornithine: C7H14N2O3 + 2-oxoglutarate: C5H4O5  (CCO-CYTOSOL)

3. N2-Acetyl-L-ornithine amidohydrolase
   N-acetyl-L-ornithine: C7H14N2O3 + H2O: H2O → L-ornithine: C5H13N2O2 + acetate: C2H3O2  (CCO-CYTOSOL)

4. Acetyl-CoA:L-glutamate N-acetyltransferase
   L-glutamate: C5H8NO4 + acetyl-CoA: C23H34N7O17P3S → H+: H + N-acetyl-L-glutamate: C7H9NO5 + coenzyme A: C21H32N7O16P3S  (CCO-CYTOSOL)

5. ATP:N-acetyl-L-glutamate 5-phosphotransferase
   N-acetyl-L-glutamate: C7H9NO5 + ATP: C10H12N5O13P3 → N-acetylglutamyl-phosphate: C7H9NO8P + ADP: C10H12N5O10P2  (CCO-CYTOSOL)

6. N-Acetyl-L-glutamate-5-semialdehyde:NADP+ 5-oxidoreductase
   H+: H + N-acetylglutamyl-phosphate: C7H9NO8P + NADPH: C21H26N7O17P3 → N-acetyl-L-glutamate 5-semialdehyde: C7H10NO4 + NADP+: C21H25N7O17P3 + phosphate: HO4P  (CCO-CYTOSOL)

7. L-Citrulline:L-aspartate ligase (AMP-forming)
   L-aspartate: C4H6NO4 + L-citrulline: C6H13N3O3 + ATP: C10H12N5O13P3 → H+: H + L-arginino-succinate: C10H17N4O6 + diphosphate: HO7P2 + AMP: C10H12N5O7P  (CCO-CYTOSOL)

8. N-(L-Argininosuccinate) arginie-lyase
   L-arginino-succinate: C10H17N4O6 → L-arginine: C6H15N4O2 + fumarate: C4H2O4  (CCO-CYTOSOL)